Pathway: Exopolysaccharide biosynthesis - Priestia megaterium DSM 319
KEGG pathway bmd00543
Organism: Priestia megaterium DSM 319 (Prokaryotes > Bacteria > Bacilli > Priestia)
Projected from a reference pathway through KEGG orthologs, so not all of it need apply to this organism.
Class: Metabolism > Glycan biosynthesis and metabolism

## Genes
- tagO (BMD_5112): undecaprenyl-phosphate N-acetylglucosaminyl 1-phosphatetransferase [K02851; EC 2.7.8.33, 2.7.8.35]
- BMD_3824: glycosyl transferase, family 2 [K11936; EC 2.4.1.-]
- cysE (BMD_0112): serine O-acetyltransferase [K00640; EC 2.3.1.30]
- BMD_1111: serine acetyltransferase (SAT) [K00640; EC 2.3.1.30]
